# Metabolic pathways - Neisseria flavescens (part 1 of 6)
KEGG pathway nfv01100
Organism: Neisseria flavescens (Prokaryotes > Bacteria > Betaproteobacteria > Neisseria)
Projected from a reference pathway through KEGG orthologs, so not all of it need apply to this organism.
Class: Pathway map

[Fatty acid biosynthesis, elongation (module M00083, complete in this genome)]
(1) Acetyl-[acyl-carrier protein] + Malonyl-[acyl-carrier protein] <=> Acetoacetyl-[acp]. Acetyl-[acyl-carrier protein] + Malonyl-[acyl-carrier protein] <=> Acetoacetyl-[acp] + CO2 + Acyl-carrier protein (R04355, EC 2.3.1.179, 2.3.1.41). Catalysed by 3-oxoacyl-[acyl-carrier-protein] synthase I: FAH67_05750, FAH67_08160; 3-oxoacyl-[acyl-carrier-protein] synthase II: FAH67_03270, fabF (FAH67_09230).
(2) Acetoacetyl-[acp] <=> (3R)-3-Hydroxybutanoyl-[acyl-carrier protein]. (3R)-3-Hydroxybutanoyl-[acyl-carrier protein] + NADP+ <=> Acetoacetyl-[acp] + NADPH + H+ (R04533, EC 1.1.1.100). Catalysed by 3-oxoacyl-[acyl-carrier protein] reductase: fabG (FAH67_03265), fabG (FAH67_11360).
(3) (3R)-3-Hydroxybutanoyl-[acyl-carrier protein] <=> But-2-enoyl-[acyl-carrier protein]. (3R)-3-Hydroxybutanoyl-[acyl-carrier protein] <=> But-2-enoyl-[acyl-carrier protein] + H2O (R04428, EC 4.2.1.59). Catalysed by 3-hydroxyacyl-[acyl-carrier-protein] dehydratase: fabZ (FAH67_08835).
(4) But-2-enoyl-[acyl-carrier protein] <=> Butyryl-[acp]. Butyryl-[acp] + NAD+ <=> But-2-enoyl-[acyl-carrier protein] + NADH + H+ (R04429, EC 1.3.1.9). Catalysed by enoyl-[acyl-carrier protein] reductase I: fabI (FAH67_09190). Alternatively: Butyryl-[acp] + NADP+ <=> But-2-enoyl-[acyl-carrier protein] + NADPH + H+ (R04430, EC 1.3.1.10). Catalysed by enoyl-[acyl-carrier protein] reductase I: fabI.
(5) Butyryl-[acp] + Malonyl-[acyl-carrier protein] <=> 3-Oxohexanoyl-[acp]. Butyryl-[acp] + Malonyl-[acyl-carrier protein] <=> 3-Oxohexanoyl-[acp] + CO2 + Acyl-carrier protein (R04952, EC 2.3.1.179, 2.3.1.41). Catalysed by 3-oxoacyl-[acyl-carrier-protein] synthase I: FAH67_05750, FAH67_08160; 3-oxoacyl-[acyl-carrier-protein] synthase II: FAH67_03270, fabF.
(6) 3-Oxohexanoyl-[acp] <=> (3R)-3-Hydroxyhexanoyl-[acyl-carrier protein]. (3R)-3-Hydroxyhexanoyl-[acyl-carrier protein] + NADP+ <=> 3-Oxohexanoyl-[acp] + NADPH + H+ (R04953, EC 1.1.1.100). Catalysed by 3-oxoacyl-[acyl-carrier protein] reductase: fabG.
(7) (3R)-3-Hydroxyhexanoyl-[acyl-carrier protein] <=> trans-Hex-2-enoyl-[acp]. (3R)-3-Hydroxyhexanoyl-[acyl-carrier protein] <=> trans-Hex-2-enoyl-[acp] + H2O (R04954, EC 4.2.1.59). Catalysed by 3-hydroxyacyl-[acyl-carrier-protein] dehydratase: fabZ.
(8) trans-Hex-2-enoyl-[acp] <=> Hexanoyl-[acp]. Hexanoyl-[acp] + NAD+ <=> trans-Hex-2-enoyl-[acp] + NADH + H+ (R04955, EC 1.3.1.9). Catalysed by enoyl-[acyl-carrier protein] reductase I: fabI. Alternatively: Hexanoyl-[acp] + NADP+ <=> trans-Hex-2-enoyl-[acp] + NADPH + H+ (R04956, EC 1.3.1.10). Catalysed by enoyl-[acyl-carrier protein] reductase I: fabI.
(9) Hexanoyl-[acp] + Malonyl-[acyl-carrier protein] <=> 3-Oxooctanoyl-[acp]. Hexanoyl-[acp] + Malonyl-[acyl-carrier protein] <=> 3-Oxooctanoyl-[acp] + CO2 + Acyl-carrier protein (R04957, EC 2.3.1.179, 2.3.1.41). Catalysed by 3-oxoacyl-[acyl-carrier-protein] synthase I: FAH67_05750, FAH67_08160; 3-oxoacyl-[acyl-carrier-protein] synthase II: FAH67_03270, fabF.
(10) 3-Oxooctanoyl-[acp] <=> (3R)-3-Hydroxyoctanoyl-[acyl-carrier protein]. (3R)-3-Hydroxyoctanoyl-[acyl-carrier protein] + NADP+ <=> 3-Oxooctanoyl-[acp] + NADPH + H+ (R04536, EC 1.1.1.100). Catalysed by 3-oxoacyl-[acyl-carrier protein] reductase: fabG.
(11) (3R)-3-Hydroxyoctanoyl-[acyl-carrier protein] <=> trans-Oct-2-enoyl-[acp]. (3R)-3-Hydroxyoctanoyl-[acyl-carrier protein] <=> trans-Oct-2-enoyl-[acp] + H2O (R04537, EC 4.2.1.59). Catalysed by 3-hydroxyacyl-[acyl-carrier-protein] dehydratase: fabZ.
(12) trans-Oct-2-enoyl-[acp] <=> Octanoyl-[acp]. Octanoyl-[acp] + NAD+ <=> trans-Oct-2-enoyl-[acp] + NADH + H+ (R04958, EC 1.3.1.9). Catalysed by enoyl-[acyl-carrier protein] reductase I: fabI. Alternatively: Octanoyl-[acp] + NADP+ <=> trans-Oct-2-enoyl-[acp] + NADPH + H+ (R04959, EC 1.3.1.10). Catalysed by enoyl-[acyl-carrier protein] reductase I: fabI.
(13) Octanoyl-[acp] + Malonyl-[acyl-carrier protein] <=> 3-Oxodecanoyl-[acp]. Octanoyl-[acp] + Malonyl-[acyl-carrier protein] <=> 3-Oxodecanoyl-[acp] + CO2 + Acyl-carrier protein (R04960, EC 2.3.1.179, 2.3.1.41). Catalysed by 3-oxoacyl-[acyl-carrier-protein] synthase I: FAH67_05750, FAH67_08160; 3-oxoacyl-[acyl-carrier-protein] synthase II: FAH67_03270, fabF.
(14) 3-Oxodecanoyl-[acp] <=> (3R)-3-Hydroxydecanoyl-[acyl-carrier protein]. (3R)-3-Hydroxydecanoyl-[acyl-carrier protein] + NADP+ <=> 3-Oxodecanoyl-[acp] + NADPH (R04534, EC 1.1.1.100). Catalysed by 3-oxoacyl-[acyl-carrier protein] reductase: fabG.
(15) (3R)-3-Hydroxydecanoyl-[acyl-carrier protein] <=> trans-Dec-2-enoyl-[acp]. (3R)-3-Hydroxydecanoyl-[acyl-carrier protein] <=> trans-Dec-2-enoyl-[acp] + H2O (R04535, EC 4.2.1.59). Catalysed by 3-hydroxyacyl-[acyl-carrier-protein] dehydratase: fabZ.
(16) trans-Dec-2-enoyl-[acp] <=> Decanoyl-[acp]. Decanoyl-[acp] + NAD+ <=> trans-Dec-2-enoyl-[acp] + NADH + H+ (R04961, EC 1.3.1.9). Catalysed by enoyl-[acyl-carrier protein] reductase I: fabI. Alternatively: Decanoyl-[acp] + NADP+ <=> trans-Dec-2-enoyl-[acp] + NADPH + H+ (R04962, EC 1.3.1.10). Catalysed by enoyl-[acyl-carrier protein] reductase I: fabI.
(17) Decanoyl-[acp] + Malonyl-[acyl-carrier protein] <=> 3-Oxododecanoyl-[acp]. Decanoyl-[acp] + Malonyl-[acyl-carrier protein] <=> 3-Oxododecanoyl-[acp] + CO2 + Acyl-carrier protein (R04963, EC 2.3.1.179, 2.3.1.41). Catalysed by 3-oxoacyl-[acyl-carrier-protein] synthase I: FAH67_05750, FAH67_08160; 3-oxoacyl-[acyl-carrier-protein] synthase II: FAH67_03270, fabF.
(18) 3-Oxododecanoyl-[acp] <=> (3R)-3-Hydroxydodecanoyl-[acyl-carrier protein]. (3R)-3-Hydroxydodecanoyl-[acyl-carrier protein] + NADP+ <=> 3-Oxododecanoyl-[acp] + NADPH + H+ (R04964, EC 1.1.1.100). Catalysed by 3-oxoacyl-[acyl-carrier protein] reductase: fabG.
(19) (3R)-3-Hydroxydodecanoyl-[acyl-carrier protein] <=> trans-Dodec-2-enoyl-[acp]. (3R)-3-Hydroxydodecanoyl-[acyl-carrier protein] <=> trans-Dodec-2-enoyl-[acp] + H2O (R04965, EC 4.2.1.59). Catalysed by 3-hydroxyacyl-[acyl-carrier-protein] dehydratase: fabZ.
(20) trans-Dodec-2-enoyl-[acp] <=> Dodecanoyl-[acyl-carrier protein]. Dodecanoyl-[acyl-carrier protein] + NAD+ <=> trans-Dodec-2-enoyl-[acp] + NADH + H+ (R04724, EC 1.3.1.9). Catalysed by enoyl-[acyl-carrier protein] reductase I: fabI. Alternatively: Dodecanoyl-[acyl-carrier protein] + NADP+ <=> trans-Dodec-2-enoyl-[acp] + NADPH + H+ (R04725, EC 1.3.1.10). Catalysed by enoyl-[acyl-carrier protein] reductase I: fabI.
(21) Dodecanoyl-[acyl-carrier protein] + Malonyl-[acyl-carrier protein] <=> 3-Oxotetradecanoyl-[acp]. Dodecanoyl-[acyl-carrier protein] + Malonyl-[acyl-carrier protein] <=> 3-Oxotetradecanoyl-[acp] + CO2 + Acyl-carrier protein (R04726, EC 2.3.1.179, 2.3.1.41). Catalysed by 3-oxoacyl-[acyl-carrier-protein] synthase I: FAH67_05750, FAH67_08160; 3-oxoacyl-[acyl-carrier-protein] synthase II: FAH67_03270, fabF.
(22) 3-Oxotetradecanoyl-[acp] <=> (3R)-3-Hydroxytetradecanoyl-[acyl-carrier protein]. (3R)-3-Hydroxytetradecanoyl-[acyl-carrier protein] + NADP+ <=> 3-Oxotetradecanoyl-[acp] + NADPH + H+ (R04566, EC 1.1.1.100). Catalysed by 3-oxoacyl-[acyl-carrier protein] reductase: fabG.
(23) (3R)-3-Hydroxytetradecanoyl-[acyl-carrier protein] <=> trans-Tetradec-2-enoyl-[acp]. (3R)-3-Hydroxytetradecanoyl-[acyl-carrier protein] <=> trans-Tetradec-2-enoyl-[acp] + H2O (R04568, EC 4.2.1.59). Catalysed by 3-hydroxyacyl-[acyl-carrier-protein] dehydratase: fabZ.
(24) trans-Tetradec-2-enoyl-[acp] <=> Tetradecanoyl-[acp]. Tetradecanoyl-[acp] + NAD+ <=> trans-Tetradec-2-enoyl-[acp] + NADH + H+ (R04966, EC 1.3.1.9). Catalysed by enoyl-[acyl-carrier protein] reductase I: fabI. Alternatively: Tetradecanoyl-[acp] + NADP+ <=> trans-Tetradec-2-enoyl-[acp] + NADPH + H+ (R04967, EC 1.3.1.10). Catalysed by enoyl-[acyl-carrier protein] reductase I: fabI.
(25) Tetradecanoyl-[acp] + Malonyl-[acyl-carrier protein] <=> 3-Oxohexadecanoyl-[acp]. Tetradecanoyl-[acp] + Malonyl-[acyl-carrier protein] <=> 3-Oxohexadecanoyl-[acp] + CO2 + Acyl-carrier protein (R04968, EC 2.3.1.179, 2.3.1.41). Catalysed by 3-oxoacyl-[acyl-carrier-protein] synthase I: FAH67_05750, FAH67_08160; 3-oxoacyl-[acyl-carrier-protein] synthase II: FAH67_03270, fabF.
(26) 3-Oxohexadecanoyl-[acp] <=> (3R)-3-Hydroxypalmitoyl-[acyl-carrier protein]. (3R)-3-Hydroxypalmitoyl-[acyl-carrier protein] + NADP+ <=> 3-Oxohexadecanoyl-[acp] + NADPH + H+ (R04543, EC 1.1.1.100). Catalysed by 3-oxoacyl-[acyl-carrier protein] reductase: fabG.
(27) (3R)-3-Hydroxypalmitoyl-[acyl-carrier protein] <=> trans-Hexadec-2-enoyl-[acp]. (3R)-3-Hydroxypalmitoyl-[acyl-carrier protein] <=> trans-Hexadec-2-enoyl-[acp] + H2O (R04544, EC 4.2.1.59). Catalysed by 3-hydroxyacyl-[acyl-carrier-protein] dehydratase: fabZ.
(28) trans-Hexadec-2-enoyl-[acp] <=> Hexadecanoyl-[acp]. Hexadecanoyl-[acp] + NAD+ <=> trans-Hexadec-2-enoyl-[acp] + NADH + H+ (R04969, EC 1.3.1.9). Catalysed by enoyl-[acyl-carrier protein] reductase I: fabI. Alternatively: Hexadecanoyl-[acp] + NADP+ <=> trans-Hexadec-2-enoyl-[acp] + NADPH + H+ (R04970, EC 1.3.1.10). Catalysed by enoyl-[acyl-carrier protein] reductase I: fabI.

[Citrate cycle (TCA cycle, Krebs cycle) (module M00009, complete in this genome)]
(1) Acetyl-CoA + Oxaloacetate <=> Citrate. Citrate + CoA <=> Acetyl-CoA + H2O + Oxaloacetate (R00351, EC 2.3.3.1). Catalysed by citrate synthase: gltA (FAH67_00975).
(2) Citrate <=> Isocitrate. Citrate <=> cis-Aconitate + H2O (R01325, EC 4.2.1.3). Catalysed by aconitate hydratase 2 / 2-methylisocitrate dehydratase: acnB (FAH67_01450). Then: Isocitrate <=> cis-Aconitate + H2O (R01900, EC 4.2.1.3). Catalysed by aconitate hydratase 2 / 2-methylisocitrate dehydratase: acnB. Alternatively: Citrate <=> Isocitrate (R01324, EC 4.2.1.3). Catalysed by aconitate hydratase 2 / 2-methylisocitrate dehydratase: acnB.
(3) Isocitrate <=> 2-Oxoglutarate. Isocitrate + NADP+ <=> Oxalosuccinate + NADPH + H+ (R01899, EC 1.1.1.42). Catalysed by isocitrate dehydrogenase: FAH67_05755. Then: Oxalosuccinate <=> 2-Oxoglutarate + CO2 (R00268, EC 1.1.1.42). Catalysed by isocitrate dehydrogenase: FAH67_05755. Alternatively: Isocitrate + NADP+ <=> 2-Oxoglutarate + CO2 + NADPH + H+ (R00267, EC 1.1.1.42). Catalysed by isocitrate dehydrogenase: FAH67_05755.
(4) 2-Oxoglutarate + Enzyme N6-(lipoyl)lysine => [Dihydrolipoyllysine-residue succinyltransferase] S-succinyldihydrolipoyllysine. 2-Oxoglutarate + Thiamin diphosphate <=> 3-Carboxy-1-hydroxypropyl-ThPP + CO2 (R00621, EC 1.2.4.2). Catalysed by 2-oxoglutarate dehydrogenase E1 component: FAH67_00980. Then: 3-Carboxy-1-hydroxypropyl-ThPP + Enzyme N6-(lipoyl)lysine <=> [Dihydrolipoyllysine-residue succinyltransferase] S-succinyldihydrolipoyllysine + Thiamin diphosphate (R03316, EC 1.2.4.2). Catalysed by 2-oxoglutarate dehydrogenase E1 component: FAH67_00980. Alternatively: 2-Oxoglutarate + Enzyme N6-(lipoyl)lysine <=> [Dihydrolipoyllysine-residue succinyltransferase] S-succinyldihydrolipoyllysine + CO2 (R01700, EC 1.2.4.2). Catalysed by 2-oxoglutarate dehydrogenase E1 component: FAH67_00980.
(5) [Dihydrolipoyllysine-residue succinyltransferase] S-succinyldihydrolipoyllysine => Succinyl-CoA + Enzyme N6-(dihydrolipoyl)lysine. Succinyl-CoA + Enzyme N6-(dihydrolipoyl)lysine <=> CoA + [Dihydrolipoyllysine-residue succinyltransferase] S-succinyldihydrolipoyllysine (R02570, EC 2.3.1.61). Catalysed by 2-oxoglutarate dehydrogenase E2 component (dihydrolipoamide succinyltransferase): odhB (FAH67_00985).
(6) Enzyme N6-(dihydrolipoyl)lysine <=> Enzyme N6-(lipoyl)lysine. Enzyme N6-(dihydrolipoyl)lysine + NAD+ <=> Enzyme N6-(lipoyl)lysine + NADH + H+ (R07618, EC 1.8.1.4). Catalysed by dihydrolipoyl dehydrogenase: lpdA (FAH67_00995), lpdA (FAH67_04355), FAH67_05435.
(7) Succinyl-CoA <=> Succinate. ATP + Succinate + CoA <=> ADP + Orthophosphate + Succinyl-CoA (R00405, EC 6.2.1.5). Catalysed by succinyl-CoA synthetase alpha subunit: sucD (FAH67_01010); succinyl-CoA synthetase beta subunit: sucC (FAH67_01005).
(8) Succinate <=> Fumarate. Quinone + Succinate <=> Hydroquinone + Fumarate (R02164, EC 1.3.5.1). Catalysed by succinate dehydrogenase flavoprotein subunit: sdhA (FAH67_00960); succinate dehydrogenase iron-sulfur subunit: FAH67_00965; succinate dehydrogenase cytochrome b subunit: sdhC (FAH67_00950); succinate dehydrogenase membrane anchor subunit: sdhD (FAH67_00955).
(9) Fumarate <=> (S)-Malate. (S)-Malate <=> Fumarate + H2O (R01082, EC 4.2.1.2). Catalysed by fumarate hydratase, class I: FAH67_02715; fumarate hydratase, class II: fumC (FAH67_01395).
(10) (S)-Malate <=> Oxaloacetate. (S)-Malate + NAD+ <=> Oxaloacetate + NADH + H+ (R00342, EC 1.1.1.37). Catalysed by malate dehydrogenase: FAH67_03625. Alternatively: (S)-Malate + Quinone <=> Oxaloacetate + Hydroquinone (R00361, EC 1.1.5.4). Catalysed by malate dehydrogenase (quinone): FAH67_10315.

[Tetrahydrofolate biosynthesis, GTP => THF (module M00126, complete in this genome)]
(1) GTP <=> Formamidopyrimidine nucleoside triphosphate. GTP + H2O <=> Formamidopyrimidine nucleoside triphosphate (R00428, EC 3.5.4.16). Catalysed by GTP cyclohydrolase IB: FAH67_03450.
(2) Formamidopyrimidine nucleoside triphosphate <=> 2,5-Diaminopyrimidine nucleoside triphosphate. Formamidopyrimidine nucleoside triphosphate + H2O <=> 2,5-Diaminopyrimidine nucleoside triphosphate + Formate (R05046, EC 3.5.4.16). Catalysed by GTP cyclohydrolase IB: FAH67_03450.
(3) 2,5-Diaminopyrimidine nucleoside triphosphate <=> 2,5-Diamino-6-(5'-triphosphoryl-3',4'-trihydroxy-2'-oxopentyl)-amino-4-oxopyrimidine (R05048, EC 3.5.4.16). Catalysed by GTP cyclohydrolase IB: FAH67_03450.
(4) 2,5-Diamino-6-(5'-triphosphoryl-3',4'-trihydroxy-2'-oxopentyl)-amino-4-oxopyrimidine <=> 7,8-Dihydroneopterin 3'-triphosphate. 7,8-Dihydroneopterin 3'-triphosphate + H2O <=> 2,5-Diamino-6-(5'-triphosphoryl-3',4'-trihydroxy-2'-oxopentyl)-amino-4-oxopyrimidine (R04639, EC 3.5.4.16). Catalysed by GTP cyclohydrolase IB: FAH67_03450.
(5) 7,8-Dihydroneopterin 3'-triphosphate <=> Dihydroneopterin phosphate. 7,8-Dihydroneopterin 3'-triphosphate + H2O <=> Dihydroneopterin phosphate + Diphosphate (R04638, EC 3.6.1.67). Catalysed by dihydroneopterin triphosphate diphosphatase: nudB (FAH67_02860).
(6) Dihydroneopterin phosphate <=> 7,8-Dihydroneopterin. Reaction R04621. No gene is listed for this step.
(7) 7,8-Dihydroneopterin <=> 6-(Hydroxymethyl)-7,8-dihydropterin. 7,8-Dihydroneopterin <=> Glycolaldehyde + 6-(Hydroxymethyl)-7,8-dihydropterin (R03504, EC 4.1.2.25). Catalysed by 7,8-dihydroneopterin aldolase/epimerase/oxygenase: folB (FAH67_05335).
(8) 6-(Hydroxymethyl)-7,8-dihydropterin <=> 6-Hydroxymethyl-7,8-dihydropterin diphosphate. ATP + 6-(Hydroxymethyl)-7,8-dihydropterin <=> AMP + 6-Hydroxymethyl-7,8-dihydropterin diphosphate (R03503, EC 2.7.6.3). Catalysed by 2-amino-4-hydroxy-6-hydroxymethyldihydropteridine diphosphokinase: folK (FAH67_01745).
(9) From the product of step 7: 6-(Hydroxymethyl)-7,8-dihydropterin <=> Dihydropteroate. 6-(Hydroxymethyl)-7,8-dihydropterin + 4-Aminobenzoate <=> Dihydropteroate + H2O (R03066, EC 2.5.1.15). Catalysed by dihydropteroate synthase: folP (FAH67_00315).
(10) From the product of step 8: 6-Hydroxymethyl-7,8-dihydropterin diphosphate <=> Dihydropteroate. 6-Hydroxymethyl-7,8-dihydropterin diphosphate + 4-Aminobenzoate <=> Diphosphate + Dihydropteroate (R03067, EC 2.5.1.15). Catalysed by dihydropteroate synthase: folP.
(11) Dihydropteroate <=> Dihydrofolate. ATP + Dihydropteroate + L-Glutamate <=> ADP + Orthophosphate + Dihydrofolate (R02237, EC 6.3.2.12, 6.3.2.17). Catalysed by dihydrofolate synthase / folylpolyglutamate synthase: folC (FAH67_05365).
(12) Dihydrofolate <=> Tetrahydrofolate. Tetrahydrofolate + NAD+ <=> Dihydrofolate + NADH + H+ (R00936, EC 1.5.1.3). Catalysed by dihydrofolate reductase: FAH67_09520. Alternatively: Tetrahydrofolate + NADP+ <=> Dihydrofolate + NADPH + H+ (R00939, EC 1.5.1.3). Catalysed by dihydrofolate reductase: FAH67_09520.

[Pentose phosphate pathway (Pentose phosphate cycle) (module M00004, complete in this genome)]
(1) beta-D-Glucose 6-phosphate <=> D-Glucono-1,5-lactone 6-phosphate. beta-D-Glucose 6-phosphate + NADP+ <=> D-Glucono-1,5-lactone 6-phosphate + NADPH + H+ (R02736, EC 1.1.1.363, 1.1.1.49). Catalysed by glucose-6-phosphate 1-dehydrogenase: zwf (FAH67_01335). Alternatively: beta-D-Glucose 6-phosphate + NAD+ <=> D-Glucono-1,5-lactone 6-phosphate + NADH + H+ (R10907, EC 1.1.1.363). Catalysed by glucose-6-phosphate 1-dehydrogenase: zwf.
(2) D-Glucono-1,5-lactone 6-phosphate <=> 6-Phospho-D-gluconate. D-Glucono-1,5-lactone 6-phosphate + H2O <=> 6-Phospho-D-gluconate (R02035, EC 3.1.1.31). Catalysed by 6-phosphogluconolactonase: pgl (FAH67_01340).
(3) 6-Phospho-D-gluconate <=> D-Ribulose 5-phosphate. 6-Phospho-D-gluconate + NADP+ <=> D-Ribulose 5-phosphate + CO2 + NADPH + H+ (R01528, EC 1.1.1.44). Catalysed by 6-phosphogluconate dehydrogenase: gnd (FAH67_09490). Alternatively: 6-Phospho-D-gluconate + NAD+ <=> D-Ribulose 5-phosphate + CO2 + NADH + H+ (R10221, EC 1.1.1.343). Catalysed by 6-phosphogluconate dehydrogenase: gnd.
(4) D-Ribulose 5-phosphate <=> D-Xylulose 5-phosphate (R01529, EC 5.1.3.1). Catalysed by ribulose-phosphate 3-epimerase: FAH67_04985.
(5) From the product of step 3: D-Ribulose 5-phosphate <=> D-Ribose 5-phosphate. D-Ribose 5-phosphate <=> D-Ribulose 5-phosphate (R01056, EC 5.3.1.6). Catalysed by ribose 5-phosphate isomerase A: rpiA (FAH67_04595); ribose 5-phosphate isomerase B: FAH67_02845.
(6) D-Ribose 5-phosphate + D-Xylulose 5-phosphate <=> Sedoheptulose 7-phosphate + D-Glyceraldehyde 3-phosphate. Sedoheptulose 7-phosphate + D-Glyceraldehyde 3-phosphate <=> D-Ribose 5-phosphate + D-Xylulose 5-phosphate (R01641, EC 2.2.1.1). Catalysed by transketolase: tkt (FAH67_02515).
(7) Sedoheptulose 7-phosphate + D-Glyceraldehyde 3-phosphate <=> D-Erythrose 4-phosphate + D-Fructose 6-phosphate (R08575, EC 2.2.1.2). Catalysed by transaldolase: tal (FAH67_07790).
(8) D-Erythrose 4-phosphate + D-Xylulose 5-phosphate <=> D-Fructose 6-phosphate + D-Glyceraldehyde 3-phosphate. D-Fructose 6-phosphate + D-Glyceraldehyde 3-phosphate <=> D-Erythrose 4-phosphate + D-Xylulose 5-phosphate (R01067, EC 2.2.1.1). Catalysed by transketolase: tkt.
(9) D-Fructose 6-phosphate <=> alpha-D-Glucose 6-phosphate. alpha-D-Glucose 6-phosphate <=> D-Fructose 6-phosphate (R13199, EC 5.3.1.9). Catalysed by glucose-6-phosphate isomerase: FAH67_01355, FAH67_07710.
(10) alpha-D-Glucose 6-phosphate <=> beta-D-Glucose 6-phosphate (R02739, EC 5.1.3.15, 5.3.1.9). Catalysed by glucose-6-phosphate 1-epimerase: FAH67_00900; glucose-6-phosphate isomerase: FAH67_01355, FAH67_07710.

[De novo purine biosynthesis, PRPP + glutamine => IMP (module M00048, complete in this genome)]
(1) 5-Phospho-alpha-D-ribose 1-diphosphate + L-Glutamine <=> 5-Phosphoribosylamine. 5-Phosphoribosylamine + Diphosphate + L-Glutamate <=> L-Glutamine + 5-Phospho-alpha-D-ribose 1-diphosphate + H2O (R01072, EC 2.4.2.14). Catalysed by amidophosphoribosyltransferase: purF (FAH67_05350).
(2) 5-Phosphoribosylamine <=> 5'-Phosphoribosylglycinamide. ATP + 5-Phosphoribosylamine + Glycine <=> ADP + Orthophosphate + 5'-Phosphoribosylglycinamide (R04144, EC 6.3.4.13). Catalysed by phosphoribosylamine---glycine ligase: purD (FAH67_09435).
(3) 5'-Phosphoribosylglycinamide <=> 5'-Phosphoribosyl-N-formylglycinamide. 10-Formyltetrahydrofolate + 5'-Phosphoribosylglycinamide <=> Tetrahydrofolate + 5'-Phosphoribosyl-N-formylglycinamide (R04325, EC 2.1.2.2). Catalysed by phosphoribosylglycinamide formyltransferase 1: FAH67_01650.
(4) 5'-Phosphoribosyl-N-formylglycinamide <=> 2-(Formamido)-N1-(5'-phosphoribosyl)acetamidine. ATP + 5'-Phosphoribosyl-N-formylglycinamide + L-Glutamine + H2O <=> ADP + Orthophosphate + 2-(Formamido)-N1-(5'-phosphoribosyl)acetamidine + L-Glutamate (R04463, EC 6.3.5.3). Catalysed by phosphoribosylformylglycinamidine synthase: purL (FAH67_03710).
(5) 2-(Formamido)-N1-(5'-phosphoribosyl)acetamidine <=> Aminoimidazole ribotide. ATP + 2-(Formamido)-N1-(5'-phosphoribosyl)acetamidine <=> ADP + Orthophosphate + Aminoimidazole ribotide (R04208, EC 6.3.3.1). Catalysed by phosphoribosylformylglycinamidine cyclo-ligase: FAH67_03970.
(6) Aminoimidazole ribotide <=> 5-Carboxyamino-1-(5-phospho-D-ribosyl)imidazole. ATP + Aminoimidazole ribotide + HCO3- <=> ADP + Orthophosphate + 5-Carboxyamino-1-(5-phospho-D-ribosyl)imidazole (R07404, EC 6.3.4.18). Catalysed by 5-(carboxyamino)imidazole ribonucleotide synthase: FAH67_04890.
(7) 5-Carboxyamino-1-(5-phospho-D-ribosyl)imidazole <=> 1-(5-Phospho-D-ribosyl)-5-amino-4-imidazolecarboxylate (R07405, EC 5.4.99.18). Catalysed by 5-(carboxyamino)imidazole ribonucleotide mutase: purE (FAH67_03585).
(8) 1-(5-Phospho-D-ribosyl)-5-amino-4-imidazolecarboxylate <=> 1-(5'-Phosphoribosyl)-5-amino-4-(N-succinocarboxamide)-imidazole. ATP + 1-(5-Phospho-D-ribosyl)-5-amino-4-imidazolecarboxylate + L-Aspartate <=> ADP + Orthophosphate + 1-(5'-Phosphoribosyl)-5-amino-4-(N-succinocarboxamide)-imidazole (R04591, EC 6.3.2.6). Catalysed by phosphoribosylaminoimidazole-succinocarboxamide synthase: FAH67_04650.
(9) 1-(5'-Phosphoribosyl)-5-amino-4-(N-succinocarboxamide)-imidazole <=> 1-(5'-Phosphoribosyl)-5-amino-4-imidazolecarboxamide. 1-(5'-Phosphoribosyl)-5-amino-4-(N-succinocarboxamide)-imidazole <=> Fumarate + 1-(5'-Phosphoribosyl)-5-amino-4-imidazolecarboxamide (R04559, EC 4.3.2.2). Catalysed by adenylosuccinate lyase: purB (FAH67_09420).
(10) 1-(5'-Phosphoribosyl)-5-amino-4-imidazolecarboxamide <=> 1-(5'-Phosphoribosyl)-5-formamido-4-imidazolecarboxamide. 10-Formyltetrahydrofolate + 1-(5'-Phosphoribosyl)-5-amino-4-imidazolecarboxamide <=> Tetrahydrofolate + 1-(5'-Phosphoribosyl)-5-formamido-4-imidazolecarboxamide (R04560, EC 2.1.2.3). Catalysed by phosphoribosylaminoimidazolecarboxamide formyltransferase / IMP cyclohydrolase: purH (FAH67_00470).
(11) 1-(5'-Phosphoribosyl)-5-formamido-4-imidazolecarboxamide <=> IMP. IMP + H2O <=> 1-(5'-Phosphoribosyl)-5-formamido-4-imidazolecarboxamide (R01127, EC 3.5.4.10). Catalysed by phosphoribosylaminoimidazolecarboxamide formyltransferase / IMP cyclohydrolase: purH.

[Heme biosynthesis, plants and bacteria, glutamate => heme (module M00121, complete in this genome)]
(1) L-Glutamate <=> L-Glutamyl-tRNA(Glu). tRNA(Glu) + L-Glutamate + ATP <=> L-Glutamyl-tRNA(Glu) + Diphosphate + AMP (R05578, EC 6.1.1.17). Catalysed by glutamyl-tRNA synthetase: FAH67_09300.
(2) L-Glutamyl-tRNA(Glu) <=> (S)-4-Amino-5-oxopentanoate. L-Glutamyl-tRNA(Glu) + NADPH + H+ <=> (S)-4-Amino-5-oxopentanoate + tRNA(Glu) + NADP+ (R04109, EC 1.2.1.70). Catalysed by glutamyl-tRNA reductase: FAH67_06760.
(3) (S)-4-Amino-5-oxopentanoate <=> 5-Aminolevulinate. 5-Aminolevulinate <=> (S)-4-Amino-5-oxopentanoate (R02272, EC 5.4.3.8). Catalysed by glutamate-1-semialdehyde 2,1-aminomutase: hemL (FAH67_07530).
(4) 5-Aminolevulinate <=> Porphobilinogen. 2 5-Aminolevulinate <=> Porphobilinogen + 2 H2O (R00036, EC 4.2.1.24). Catalysed by porphobilinogen synthase: hemB (FAH67_04450).
(5) Porphobilinogen <=> Hydroxymethylbilane. 4 Porphobilinogen + H2O <=> Hydroxymethylbilane + 4 Ammonia (R00084, EC 2.5.1.61). Catalysed by hydroxymethylbilane synthase: hemC (FAH67_06790).
(6) Hydroxymethylbilane <=> Uroporphyrinogen III. Hydroxymethylbilane <=> Uroporphyrinogen III + H2O (R03165, EC 4.2.1.75). Catalysed by uroporphyrinogen III methyltransferase / synthase: FAH67_02970.
(7) Uroporphyrinogen III <=> Coproporphyrinogen III. Uroporphyrinogen III <=> Coproporphyrinogen III + 4 CO2 (R03197, EC 4.1.1.37). Catalysed by uroporphyrinogen decarboxylase: FAH67_02960.
(8) Coproporphyrinogen III <=> Protoporphyrinogen IX. Coproporphyrinogen III + Oxygen <=> Protoporphyrinogen IX + 2 CO2 + 2 H2O (R03220, EC 1.3.3.3). Catalysed by coproporphyrinogen III oxidase: hemF (FAH67_03510). Alternatively: Coproporphyrinogen III + 2 S-Adenosyl-L-methionine <=> Protoporphyrinogen IX + 2 CO2 + 2 L-Methionine + 2 5'-Deoxyadenosine (R06895, EC 1.3.98.3). Catalysed by oxygen-independent coproporphyrinogen III oxidase: hemN (FAH67_07070).
(9) Protoporphyrinogen IX <=> Protoporphyrin. Protoporphyrinogen IX + 3 Acceptor <=> Protoporphyrin + 3 Reduced acceptor (R12605, EC 1.3.99.-). Catalysed by protoporphyrinogen IX oxidase: FAH67_11000.
(10) Protoporphyrin <=> Heme. Protoporphyrin + Fe2+ <=> Heme + 2 H+ (R00310, EC 4.98.1.1). Catalysed by protoporphyrin/coproporphyrin ferrochelatase: FAH67_01955.

[Lysine biosynthesis, succinyl-DAP pathway, aspartate => lysine (module M00016, complete in this genome)]
(1) L-Aspartate <=> 4-Phospho-L-aspartate. ATP + L-Aspartate <=> ADP + 4-Phospho-L-aspartate (R00480, EC 2.7.2.4). Catalysed by aspartate kinase: FAH67_01090.
(2) 4-Phospho-L-aspartate <=> L-Aspartate 4-semialdehyde. L-Aspartate 4-semialdehyde + Orthophosphate + NADP+ <=> 4-Phospho-L-aspartate + NADPH + H+ (R02291, EC 1.2.1.11). Catalysed by aspartate-semialdehyde dehydrogenase: asd (FAH67_09530).
(3) L-Aspartate 4-semialdehyde <=> (2S,4S)-4-Hydroxy-2,3,4,5-tetrahydrodipicolinate. L-Aspartate 4-semialdehyde + Pyruvate <=> (2S,4S)-4-Hydroxy-2,3,4,5-tetrahydrodipicolinate + H2O (R10147, EC 4.3.3.7). Catalysed by 4-hydroxy-tetrahydrodipicolinate synthase: FAH67_04705.
(4) (2S,4S)-4-Hydroxy-2,3,4,5-tetrahydrodipicolinate <=> 2,3,4,5-Tetrahydrodipicolinate. 2,3,4,5-Tetrahydrodipicolinate + NAD+ + H2O <=> (2S,4S)-4-Hydroxy-2,3,4,5-tetrahydrodipicolinate + NADH + H+ (R04198, EC 1.17.1.8). Catalysed by 4-hydroxy-tetrahydrodipicolinate reductase: dapB (FAH67_10915). Alternatively: 2,3,4,5-Tetrahydrodipicolinate + NADP+ + H2O <=> (2S,4S)-4-Hydroxy-2,3,4,5-tetrahydrodipicolinate + NADPH + H+ (R04199, EC 1.17.1.8). Catalysed by 4-hydroxy-tetrahydrodipicolinate reductase: dapB.
(5) 2,3,4,5-Tetrahydrodipicolinate <=> N-Succinyl-2-L-amino-6-oxoheptanedioate. Succinyl-CoA + 2,3,4,5-Tetrahydrodipicolinate + H2O <=> CoA + N-Succinyl-2-L-amino-6-oxoheptanedioate (R04365, EC 2.3.1.117). Catalysed by 2,3,4,5-tetrahydropyridine-2,6-dicarboxylate N-succinyltransferase: dapD (FAH67_10935).
(6) N-Succinyl-2-L-amino-6-oxoheptanedioate <=> N-Succinyl-LL-2,6-diaminoheptanedioate. N-Succinyl-LL-2,6-diaminoheptanedioate + 2-Oxoglutarate <=> N-Succinyl-2-L-amino-6-oxoheptanedioate + L-Glutamate (R04475, EC 2.6.1.17). Catalysed by acetylornithine/N-succinyldiaminopimelate aminotransferase: astC (FAH67_03725); N-succinyldiaminopimelate aminotransferase: FAH67_05620.
(7) N-Succinyl-LL-2,6-diaminoheptanedioate <=> LL-2,6-Diaminoheptanedioate. N-Succinyl-LL-2,6-diaminoheptanedioate + H2O <=> Succinate + LL-2,6-Diaminoheptanedioate (R02734, EC 3.5.1.18). Catalysed by succinyl-diaminopimelate desuccinylase: dapE (FAH67_07095).
(8) LL-2,6-Diaminoheptanedioate <=> meso-2,6-Diaminoheptanedioate (R02735, EC 5.1.1.7). Catalysed by diaminopimelate epimerase: dapF (FAH67_00925).
(9) meso-2,6-Diaminoheptanedioate <=> L-Lysine. meso-2,6-Diaminoheptanedioate <=> L-Lysine + CO2 (R00451, EC 4.1.1.20). Catalysed by diaminopimelate decarboxylase: lysA (FAH67_08120).

[Pimeloyl-ACP biosynthesis, BioC-BioH pathway, malonyl-ACP => pimeloyl-ACP (module M00572, complete in this genome)]
(1) Malonyl-[acyl-carrier protein] <=> Malonyl-[acp] methyl ester. S-Adenosyl-L-methionine + Malonyl-[acyl-carrier protein] <=> S-Adenosyl-L-homocysteine + Malonyl-[acp] methyl ester (R09543, EC 2.1.1.197). Catalysed by malonyl-CoA O-methyltransferase: bioC (FAH67_07740), FAH67_09595.
(2) Malonyl-[acp] methyl ester <=> 3-Ketoglutaryl-[acp] methyl ester. Malonyl-[acp] methyl ester + Malonyl-[acyl-carrier protein] <=> 3-Ketoglutaryl-[acp] methyl ester + CO2 + Acyl-carrier protein (R10115, EC 2.3.1.179, 2.3.1.41). Catalysed by 3-oxoacyl-[acyl-carrier-protein] synthase I: FAH67_05750, FAH67_08160; 3-oxoacyl-[acyl-carrier-protein] synthase II: FAH67_03270, fabF.
